Phenylalanine, tyrosine and tryptophan biosynthesis in an organism or community that the file does not name
Subsystem of 1391_or_mb1_mdr_rdr_dp_mb2_lib_bz_fix (JorgeAEP/JorgeEspejel_MasterThesis), a genome-scale metabolic model of an organism or community that the file does not name. It holds 3 reactions and 4 genes.
The model file names no subsystems; reactions are grouped by the subsystem or pathway that their identifiers have in BiGG, VMH, KEGG or MetaCyc, so a group may be only a fragment of its pathway.

reaction | equation | compartment | EC | gene rule | PMID
Anthranilate synthase 2 | Chorismate + Ammonium => Anthranilate + H2O + H+ + Pyruvate | cytosol | 4.1.3.27 | OHNHND_04695 or OHNHND_04697 or (OHNHND_04695 and OHNHND_04697) | -
L-Arogenate hydro-lyase | L-Arogenate => CO2 + H2O + L-Phenylalanine | cytosol | 4.2.1.51, 4.2.1.91 | OHNHND_00594 | -
C4HP | 3-(4-Hydroxyphenyl)pyruvate + H+ <=> 4-Hydroxyphenylacetaldehyde + CO2 | cytosol | - | OHNHND_00277 | -